Generic genome-scale metabolic model of Homo sapiens (vttresearch/Comp2GPR): Pyruvate metabolism
Organism: Homo sapiens
30 reactions and 43 genes.
The model file names no subsystems; reactions are grouped by the subsystem or pathway that their identifiers have in BiGG, VMH, KEGG or MetaCyc, so a group may be only a fragment of its pathway.

reaction | equation | compartment | EC | gene rule | PMID
Lactaldehyde Dehydrogenase, Mitochondrial | D-lactaldehyde + H2O + NAD+ → D-lactate + 2 H+ + NADH | mitochondria | 1.2.1.3 | ALDH18A1 or ALDH2 or ALDH5A1 or ALDH6A1 or ALDH1B1 or ALDH4A1 | 15987839, 2296157, 6487654
Acetyl-CoA hydrolase (peroxisomal) | acetyl-CoA + H2O → acetate + CoA + H+ | peroxisome | 3.1.2.27 | ACOT8 or ACOT4 | 10092594, 16756494
Propanoate:CoA ligase (AMP-forming) | ATP + CoA + propanoate → AMP + PPi + propanoyl-CoA | mitochondria | 6.2.1.17 | ACSS3 or ACSS2 or ACSS1 | 10843999, 11150295, 1924964, 2009071, 7341659
ethanol:NAD+ oxidoreductase | ethanol + NAD+ → acetaldehyde + H+ + NADH | cytosol | 1.1.1.1, 1.1.1.71 | ADH6 or ADH1A or ADH7 or ADH1B or ADH5 or ADH4 or ADH1C | 10868354, 12491384, 12818203, 14674758, 15289102, 15299346, 15327949, 15682493, 15713978
(S)-malate:NAD+ oxidoreductase (decarboxylating) | malate + NAD+ → CO2 + NADH + pyruvate | mitochondria | 1.1.1.38, 1.1.1.39 | ME2 or ME3 | 15989682, 16171388, 4407365, 4778267, 7757881, 8106447
Pyruvate:carbon-dioxide ligase (ADP-forming) | ATP + HCO3- + pyruvate → ADP + H+ + OAA + Pi | mitochondria | 6.4.1.1 | PC and MDH1 and ME1 | 12437512, 7918683
MAR20110 | H+ + OAA → CO2 + pyruvate | mitochondria | 4.1.1.112 | FAHD1 | 25575590
(S)-Lactate:NAD+ oxidoreductase | H+ + NADH + pyruvate ⇌ L-lactate + NAD+ | mitochondria | 1.1.1.27 | LDHAL6B or LDHB | 12042361, 17045662, 7449128, 9927705, 18253497
(S)-Malate:NADP+ oxidoreductase(oxaloacetate-decarboxylating) | malate + NADP+ → CO2 + NADPH + pyruvate | mitochondria | 1.1.1.38, 1.1.1.40 | ME2 or ME3 | 15989682, 16171388, 1935931, 4407365, 4778267, 7757881, 8106447
Dihydrolipoamide:NAD+ oxidoreductase | H+ + lipoamide + NADH ⇌ dihydrolipoamide + NAD+ | mitochondria | 1.8.1.4, 2.1.2.10 | DLD | 2643922
dihydrolipoyl dehydrogenase ([protein]-N6-(lipoyl)lysine) | [protein]-N6-(lipoyl)lysine + glycine + H+ → CO2 + S-aminomethyldihydrolipoamide | mitochondria | 1.8.1.4, 2.1.2.10 | GLDC | 24798336
cytochrome P450 (acetone) | acetone + H+ + NADPH + O2 → H2O + hydroxyacetone + NADP+ | cytosol | 1.14.14.1 | CYP2E1 | -
cytochrome P450 (hydroxyacetone) | H+ + hydroxyacetone + NADPH + O2 → 2 H2O + methylglyoxal + NADP+ | cytosol | 1.14.14.1 | CYP2E1 | -
glyoxylate and hydroxypyruvate reductase (methylglyoxal) | H+ + methylglyoxal + NADPH → D-lactaldehyde + NADP+ | cytosol | 1.1.1.79, 1.1.1.81 | GRHPR | -
(R)-Lactaldehyde:NAD+ oxidoreductase (glutathione-formylating) | (R)-S-lactoylglutathione + H+ + NADH ⇌ D-lactaldehyde + GSH + NAD+ | cytosol | 1.1.1.1 | ADHFE1 or ADH6 or ADH1A or ADH7 or ADH5 or ADH4 or ADH1C | -
(R)-Lactaldehyde:NAD+ 2-oxidoreductase | D-lactaldehyde + H2O + NAD+ → D-lactate + 2 H+ + NADH | cytosol | 1.2.1.3 | ALDH3A2 or ALDH2 or ALDH1B1 or ALDH9A1 or ALDH7A1 | -
(R)-Lactate:NAD+ oxidoreductase | D-lactate + NAD+ ⇌ H+ + NADH + pyruvate | cytosol | 1.1.2.4 | LDHD | -
aldose reductase (hydroxyacetone) | H+ + hydroxyacetone + NADPH → NADP+ + propane-1,2-diol | cytosol | 1.1.1.21, 1.1.1.2 | AKR7A2 or AKR1B1 or AKR1A1 | -
propane-1,2-diol oxidation | NAD+ + propane-1,2-diol → D-lactaldehyde + H+ + NADH | cytosol | - | ADHFE1 or ADH6 or PTGR3 or ADH1A or ADH7 or ADH5 or ADH4 or ADH1C | -
aldehyde dehydrogenase (NAD(+)) (lactaldehyde) | H2O + lactaldehyde + NAD+ → 2 H+ + L-lactate + NADH | mitochondria | 1.2.1.3 | ALDH2 or ALDH1B1 or ALDH9A1 or ALDH7A1 | -
(R)-S-Lactoylglutathione hydrolase | (R)-S-lactoylglutathione + H2O → D-lactate + GSH + H+ | mitochondria | 3.1.2.6 | HAGH or HAGHL | -
(S)-Lactate:ferricytochrome-c 2-oxidoreductase | 2 ferricytochrome C [mitochondria] + L-lactate [cytosol] → 2 ferrocytochrome C [mitochondria] + 2 H+ [cytosol] + pyruvate [cytosol] | several | 1.1.2.4 | CYB5D1 | -
glycerone-phosphate phosphate-lyase (methylglyoxal-forming) | D-glyceraldehyde 3-phosphate → methylglyoxal + Pi | cytosol | 4.2.3.3 | - | -
Oxaloacetate Decarboxylase | H+ + OAA → CO2 + pyruvate | cytosol | 4.1.1.112 | FAHD1 | 25575590
Acetyl-CoA hydrolase | acetyl-CoA + H2O → acetate + CoA + H+ | cytosol | 3.1.2.1 | ACOT12 | 11322891, 12545200, 16951743, 34392, 6151837, 7696329
Acetate:CoA ligase (AMP-forming) | acetate + ATP + CoA → acetyl-CoA + AMP + PPi | cytosol | 6.2.1.1 | ACSS2 | 10843999, 11150295, 2884217, 4737256, 5995
ATP:acetate adenylyltransferase | acetate + ATP + H+ → acetyl adenylate + PPi | cytosol | 6.2.1.1 | ACSS2 | 10843999, 14086739, 238571, 2901103
acetyl adenylate:CoA acetyltransferase | acetyl adenylate + CoA → acetyl-CoA + AMP + H+ | cytosol | 6.2.1.1 | ACSS2 | 10843999, 14086739, 238571, 2901103
Acetyl-CoA hydrolase | acetyl-CoA + H2O → acetate + CoA + H+ | mitochondria | 3.1.2.1 | ACOT12 | 11322891, 12545200, 16951743, 34392, 6151837, 7696329
Acetate:CoA ligase (AMP-forming) | acetate + ATP + CoA → acetyl-CoA + AMP + PPi | mitochondria | 6.2.1.1 | ACSS3 or ACSS1 | 10843999, 11150295, 2884217, 4737256, 5995

Genes: ALDH18A1, ALDH2, ALDH5A1, ALDH6A1, ALDH1B1, ALDH4A1, ACOT8, ACOT4, ACSS3, ACSS2, ACSS1, ADH6, ADH1A, ADH7, ADH1B, ADH5, ADH4, ADH1C, ME2, ME3, ACOT12, PC, MDH1, ME1, LDHAL6B, LDHB, DLD, GLDC, CYP2E1, AKR7A2, AKR1B1, AKR1A1, GRHPR, ADHFE1, ALDH3A2, ALDH9A1, ALDH7A1, PTGR3, HAGH, HAGHL, LDHD, CYB5D1, FAHD1